One subsystem of Achromobacter xylosoxidans PCF1_G1423 (cristalzucsd/Achromobacter_xylosoxidans), a genome-scale metabolic model of Achromobacter xylosoxidans: 80 reactions and 65 genes.
The model file names no subsystems; reactions are grouped by the subsystem or pathway that their identifiers have in BiGG, VMH, KEGG or MetaCyc, so a group may be only a fragment of its pathway.

- 2 O2 + Hydrogen sulfide -> 2 H+ + Sulfate in the cytoplasm. Hydrogen sulfide oxidation, no gene assigned.
- O2 [periplasm] <-> O2 [cytoplasm]. O2 transport via diffusion (periplasm), spontaneous (no gene).
- H+ [periplasm] + Enterochelin [periplasm] -> H+ [cytoplasm] + Enterochelin [extracellular]. Enterochelin transport (secretion periplasm), encoded by fig|222.448.peg.5120.
- Iron (Fe3+) + Enterochelin -> Fe-enterobactin in the extracellular. Enterobactin Fe(III) binding (spontaneous), spontaneous (no gene).
- Hydrogen cyanide + Thiosulfate -> Thiocyanate + H+ + Sulfite in the periplasm. Cyanide sulfurtransferase (periplasmic) (EC 2.8.1.1), encoded by fig|222.448.peg.6340 or fig|222.448.peg.920.
- Nitric oxide [periplasm] <-> Nitric oxide [cytoplasm]. NO transport (diffusion), spontaneous (no gene).
- Nitrous oxide [periplasm] <-> Nitrous oxide [cytoplasm]. Nitrious oxide transport (diffusion), spontaneous (no gene).
- Ferrichrome minus Fe(III) + Iron (Fe3+) -> Ferrichrome in the extracellular. Ferrichrome Fe(III)-loading reaction (spontaneous), spontaneous (no gene).
- Aerobactin minus Fe3 + Iron (Fe3+) -> Aerobactin in the extracellular. Aerobactin Fe-loading reaction (spontaneous), spontaneous (no gene).
- Iron (Fe3+) + Ferroxamine minus Fe(3) -> Generic ferrioxamine-Fe-III in the extracellular. Ferroxamine Fe3-loading reaction (spontaneous), spontaneous (no gene).
- Iron (Fe3+) + Fe(III)hydoxamate, unloaded -> Fe(III)hydroxamate in the extracellular. Fe(III) hydroxamate Fe-loading reaction (spontaneaous), spontaneous (no gene).
- H+ [extracellular] + Silver [cytoplasm] -> Silver [extracellular] + H+ [cytoplasm]. Silver transport out via proton antiport, encoded by fig|222.448.peg.4301 and fig|222.448.peg.4870 and fig|222.448.peg.5951.
- Coprogen unloaded (no Fe(III)) + Iron (Fe3+) -> Coprogen in the extracellular. Coprogen Fe-loading reaction (spontaneaous), spontaneous (no gene).
- 2 H+ [periplasm] + Sodium [cytoplasm] -> 2 H+ [cytoplasm] + Sodium [periplasm]. Sodium proton antiporter (H:NA is 2) (periplasm), encoded by fig|222.448.peg.4227.
- Ammonium [periplasm] <-> Ammonium [cytoplasm]. Ammonia reversible transport (periplasm), encoded by fig|222.448.peg.205.
- Nitrate [periplasm] + Nitrite [cytoplasm] -> Nitrite [periplasm] + Nitrate [cytoplasm]. Nitrate transport in via nitrite antiport (periplasm), encoded by fig|222.448.peg.851 or fig|222.448.peg.853.
- ATP [cytoplasm] + H2O [cytoplasm] + Phosphate [periplasm] -> H+ [cytoplasm] + ADP [cytoplasm] + 2 Phosphate [cytoplasm]. Phosphate transport via ABC system (uptake, periplasm) (EC 3.6.3.27), encoded by fig|222.448.peg.3067 and fig|222.448.peg.3069 and fig|222.448.peg.3068 and fig|222.448.peg.3066.
- ATP [cytoplasm] + Tungstate [periplasm] + H2O [cytoplasm] -> H+ [cytoplasm] + ADP [cytoplasm] + Phosphate [cytoplasm] + Tungstate [cytoplasm]. Tungstate transport via ABC system (periplasm) (EC 3.6.3.55), encoded by fig|222.448.peg.2931 and fig|222.448.peg.2930 and fig|222.448.peg.2929.
- ATP [cytoplasm] + Molybdate [periplasm] + H2O [cytoplasm] -> H+ [cytoplasm] + ADP [cytoplasm] + Phosphate [cytoplasm] + Molybdate [cytoplasm]. Molybdate transport via ABC system (periplasm) (EC 3.6.3.29), encoded by (fig|222.448.peg.2931 and fig|222.448.peg.2930 and fig|222.448.peg.2929) or (fig|222.448.peg.1009 and fig|222.448.peg.1010 and fig|222.448.peg.6263) or (fig|222.448.peg.1011 and fig|222.448.peg.6261 and fig|222.448.peg.1009 and fig|222.448.peg.1010) or ((fig|222.448.peg.6262 or fig|222.448.peg.1010) and fig|222.448.peg.6262 and fig|222.448.peg.1009).
- ATP [cytoplasm] + Magnesium [periplasm] + H2O [cytoplasm] -> H+ [cytoplasm] + Magnesium [cytoplasm] + ADP [cytoplasm] + Phosphate [cytoplasm]. Magnesium (Mg+2) ABC transporter (ubtake, periplasm) (EC 3.6.3.2), encoded by fig|222.448.peg.5732.
- 2 H+ [cytoplasm] + Magnesium [periplasm] <-> 2 H+ [periplasm] + Magnesium [cytoplasm]. Magnesium (Mg+2) transport in/out via proton antiport (periplasm), no gene assigned.
- Sulfur dioxide [periplasm] <-> Sulfur dioxide [cytoplasm]. SO2 transport via diffusion (periplasm), spontaneous (no gene).
- H+ [periplasm] + Sodium [cytoplasm] -> H+ [cytoplasm] + Sodium [periplasm]. Sodium transport out via proton antiport (cytoplasm to periplasm), encoded by fig|222.448.peg.1041.
- H+ [periplasm] + Sulfate [periplasm] -> H+ [cytoplasm] + Sulfate [cytoplasm]. Sulfate transport in via proton symport (periplasm to cytoplasm), no gene assigned.
- Sodium [periplasm] + Calcium [cytoplasm] <-> Calcium [periplasm] + Sodium [cytoplasm]. Calcium / sodium antiporter (1:1), no gene assigned.
- H+ [periplasm] + Calcium [cytoplasm] -> Calcium [periplasm] + H+ [cytoplasm]. Calcium (Ca+2) transport out via proton antiport (periplasm), encoded by fig|222.448.peg.1041.
- Magnesium [periplasm] -> Magnesium [cytoplasm]. Magnesium (+2) transport in via diffusion, encoded by fig|222.448.peg.5519.
- H+ [cytoplasm] + 2 Chloride [periplasm] -> H+ [periplasm] + 2 Chloride [cytoplasm]. Chloride transport out via proton antiport (2:1) (periplasm), encoded by fig|222.448.peg.4524.
- 2 Citrate + Iron (Fe3+) -> Fe(III)dicitrate in the extracellular. Dicitrate Fe(III) binding (spontaneous), spontaneous (no gene).
- ATP [cytoplasm] + Selenate [periplasm] + H2O [cytoplasm] -> H+ [cytoplasm] + ADP [cytoplasm] + Phosphate [cytoplasm] + Selenate [cytoplasm]. Selenatenate transport via ABC system (periplasm), encoded by (fig|222.448.peg.1009 and fig|222.448.peg.6263 and fig|222.448.peg.1011 and fig|222.448.peg.1010) or (fig|222.448.peg.1009 and fig|222.448.peg.6263 and fig|222.448.peg.6261 and fig|222.448.peg.1010) or fig|222.448.peg.1000 or fig|222.448.peg.1002.
- H+ [periplasm] + Phosphate [periplasm] -> H+ [cytoplasm] + Phosphate [cytoplasm]. Phosphate reversible transport via symport (periplasm), encoded by fig|222.448.peg.3215.
- Chloride [periplasm] -> Chloride [cytoplasm]. Chloride ion transport in via diffusion (periplasm), encoded by fig|222.448.peg.4524.
- Phosphate [cytoplasm] -> Phosphate [periplasm]. Phosphate export via facillated diffusion (periplasm), encoded by fig|222.448.peg.6336.
- 2 Fe(III)dicitrate + NADPH -> H+ + 2 Fe2+ + NADP+ + 4 Citrate in the cytoplasm. Ferric-dicitrate reductase via nadph, encoded by fig|222.448.peg.3937.
- H+ [periplasm] + Fe2+ [cytoplasm] -> Fe2+ [periplasm] + H+ [cytoplasm]. Iron (Fe+2) transport out via proton antiport (periplasm), encoded by fig|222.448.peg.1545.
- 4 Fe2+ + 4 H+ + O2 -> 2 H2O + 4 Iron (Fe3+) in the periplasm. Ferroxidase (EC 1.16.3.1), encoded by fig|222.448.peg.4714.
- ATP [cytoplasm] + H2O [cytoplasm] + Iron (Fe3+) [periplasm] -> H+ [cytoplasm] + ADP [cytoplasm] + Phosphate [cytoplasm] + Iron (Fe3+) [cytoplasm]. Iron (III) transport via ABC system (periplasm to cytoplasm) (EC 3.6.3.30), no gene assigned.
- Fe2+ [periplasm] + H+ [periplasm] -> H+ [cytoplasm] + Fe2+ [cytoplasm]. Iron (II) transport in via proton symport (periplasm), encoded by fig|222.448.peg.2174 or fig|222.448.peg.1075.
- Fe2+ [periplasm] -> Fe2+ [cytoplasm]. Iron (+2) transport in via permease (no H+), encoded by fig|222.448.peg.3766.
- ATP [cytoplasm] + H2O [cytoplasm] + Thiosulfate [periplasm] -> H+ [cytoplasm] + ADP [cytoplasm] + Phosphate [cytoplasm] + Thiosulfate [cytoplasm]. Thiosulfate transport via ABC system (periplasm) (EC 3.6.3.25), encoded by fig|222.448.peg.6263 or ((fig|222.448.peg.6262 or fig|222.448.peg.1010) and fig|222.448.peg.6262 and fig|222.448.peg.1009).
- ATP [cytoplasm] + H2O [cytoplasm] + Sulfate [periplasm] -> H+ [cytoplasm] + ADP [cytoplasm] + Phosphate [cytoplasm] + Sulfate [cytoplasm]. Sulfate transport via ABC system (periplasm) (EC 3.6.3.25), encoded by fig|222.448.peg.6263 or ((fig|222.448.peg.6262 or fig|222.448.peg.1010) and fig|222.448.peg.6262 and fig|222.448.peg.1009).
- O2 + Isethionic acid + Reduced FMN -> H+ + Sulfite + H2O + FMN + Glycolaldehyde in the cytoplasm. FMNH2-dependent monooxygenase (EC 1.14.14.5), encoded by fig|222.448.peg.4936.
- O2 + Reduced FMN + Ethanesulfonate -> H+ + Sulfite + H2O + FMN + Acetaldehyde in the cytoplasm. FMNH2-dependent monooxygenase (ethanesulfonate), encoded by fig|222.448.peg.4936.
- O2 + Butanesulfonate + Reduced FMN -> Butanal + H+ + Sulfite + H2O + FMN in the cytoplasm. FMNH2-dependent monooxygenase (butanesulfonate) (EC 1.14.14.5), encoded by fig|222.448.peg.4936.
- O2 + Sulfoacetate + Reduced FMN -> H+ + Sulfite + Glyoxylate + H2O + FMN in the cytoplasm. FMNH2-dependent monooxygenase (sulfoacetate), encoded by fig|222.448.peg.4936.
- O2 + Reduced FMN + Methanesulfonate -> H+ + Formaldehyde + Sulfite + H2O + FMN in the cytoplasm. FMNH2-dependent monooxygenase (methanesulfonate) (EC 1.14.14.34, 1.14.14.5), encoded by fig|222.448.peg.4936.
- Acetyl-CoA + Aminomethylphosphonate -> 2-N-acetamidomethylphosphonate + CoA in the cytoplasm. Aminoalkylphosphonate N-acetyltransferase, encoded by fig|222.448.peg.759.
- ATP [cytoplasm] + H2O [cytoplasm] + Fe(III)hydroxamate [periplasm] -> H+ [cytoplasm] + ADP [cytoplasm] + Phosphate [cytoplasm] + Fe(III)hydroxamate [cytoplasm]. Ferric-dicitrate transport via ABC system (periplasm), encoded by fig|222.448.peg.3364 and fig|222.448.peg.956.
- H+ [periplasm] + Mercury charged 2 [cytoplasm] -> H+ [cytoplasm] + Mercury charged 2 [periplasm]. Mercury (Hg+2) transport out via proton antiport (periplasm), encoded by fig|222.448.peg.1545.
- Mercury charged 2 [cytoplasm] + ATP [cytoplasm] + H2O [cytoplasm] -> H+ [cytoplasm] + ADP [cytoplasm] + Phosphate [cytoplasm] + Mercury charged 2 [periplasm]. Mercury (Hg+2) ABC transporter (periplasm), encoded by fig|222.448.peg.1403.
- ATP [cytoplasm] + H2O [cytoplasm] + Cu+ [cytoplasm] -> H+ [cytoplasm] + ADP [cytoplasm] + Phosphate [cytoplasm] + Cu+ [periplasm]. Copper (Cu +1) ABC transporter (periplasm) (EC 3.6.3.54), encoded by fig|222.448.peg.1403.
- ATP [cytoplasm] + H2O [cytoplasm] + Fe(III)dicitrate [periplasm] -> H+ [cytoplasm] + ADP [cytoplasm] + Phosphate [cytoplasm] + Iron (Fe3+) [cytoplasm] + 2 Citrate [cytoplasm]. Iron transport from ferric-dicitrate via ABC system (periplasm), encoded by fig|222.448.peg.956 and fig|222.448.peg.3364.
- 2 Reduced glutathione + Arsenate -> Arsenite + H2O + Oxidized glutathione in the cytoplasm. Arsenate reductase (EC 1.20.4.1), encoded by fig|222.448.peg.3570.
- Selenite [periplasm] + ATP [cytoplasm] + H2O [cytoplasm] -> H+ [cytoplasm] + ADP [cytoplasm] + Phosphate [cytoplasm] + Selenite [cytoplasm]. Selenite ABC transporter (periplasm), encoded by (fig|222.448.peg.1009 and fig|222.448.peg.6263 and fig|222.448.peg.1011 and fig|222.448.peg.1010) or (fig|222.448.peg.1009 and fig|222.448.peg.6263 and fig|222.448.peg.6261 and fig|222.448.peg.1010).
- ATP [cytoplasm] + H2O [cytoplasm] + 2-3-dihydroxybenzoylserine trimer-Fe-III [periplasm] -> H+ [cytoplasm] + ADP [cytoplasm] + Phosphate [cytoplasm] + 2-3-dihydroxybenzoylserine trimer-Fe-III [cytoplasm]. 23dhbsz3 Fe III transport via ABC system periplasm, encoded by fig|222.448.peg.3364 and fig|222.448.peg.956 and fig|222.448.peg.958 and fig|222.448.peg.959.
- NADPH + 2 2-3-dihydroxybenzoylserine trimer-Fe-III -> 3 H+ + 2 Fe2+ + NADP+ + 2 2-3-dihydroxybenzoylserine trimer in the cytoplasm. Fe(III)-(2,3-dihydroxybenzoylserine)3 reductase via NADPH, encoded by fig|222.448.peg.3937.
- ATP [cytoplasm] + H2O [cytoplasm] + Fe-enterobactin [periplasm] -> H+ [cytoplasm] + ADP [cytoplasm] + Phosphate [cytoplasm] + Fe-enterobactin [cytoplasm]. Fe-enterobactin transport via ABC system (periplasm) (EC 3.6.3.34), encoded by (fig|222.448.peg.3364 and fig|222.448.peg.956 and fig|222.448.peg.958) or fig|222.448.peg.959.
- NADPH + 2 Fe-enterobactin -> H+ + 2 Fe2+ + NADP+ + 2 Enterochelin in the cytoplasm. Fe-enterobactin reduction via nadph, encoded by fig|222.448.peg.3937.
- ATP [cytoplasm] + Ferrichrome [periplasm] + H2O [cytoplasm] -> H+ [cytoplasm] + ADP [cytoplasm] + Phosphate [cytoplasm] + Ferrichrome [cytoplasm]. Ferrichrome transport via ABC system (periplasm) (EC 3.6.3.34), encoded by fig|222.448.peg.3364 and fig|222.448.peg.956 and fig|222.448.peg.958.
- H+ [periplasm] + Potassium [periplasm] -> H+ [cytoplasm] + Potassium [cytoplasm]. Potassium transport in via proton symport (periplasm), encoded by fig|222.448.peg.4108 or fig|222.448.peg.4109.
- H+ [periplasm] + Potassium [cytoplasm] -> H+ [cytoplasm] + Potassium [periplasm]. Potassium transport out via proton antiport (periplasm), encoded by fig|222.448.peg.1041 or fig|222.448.peg.5852.
- ATP [cytoplasm] + H2O [cytoplasm] + Potassium [periplasm] -> H+ [cytoplasm] + ADP [cytoplasm] + Phosphate [cytoplasm] + Potassium [cytoplasm]. Potassium ABC transporter (periplasm) (EC 3.6.3.10, 3.6.3.12), encoded by fig|222.448.peg.5816 and fig|222.448.peg.5817 and (fig|222.448.peg.5818 or fig|222.448.peg.5818).
- ATP [cytoplasm] + Nickel [periplasm] + H2O [cytoplasm] -> H+ [cytoplasm] + Nickel [cytoplasm] + ADP [cytoplasm] + Phosphate [cytoplasm]. Nickel transport via ABC system (uptake, periplasm) (EC 3.6.3.24), encoded by (fig|222.448.peg.5688 and fig|222.448.peg.184 and fig|222.448.peg.2447 and fig|222.448.peg.2314 and fig|222.448.peg.6116) or fig|222.448.peg.5732.
- Nickel [cytoplasm] + H+ [periplasm] -> H+ [cytoplasm] + Nickel [periplasm]. Nickle (Ni+2) transport out via proton antiport (periplasm), encoded by fig|222.448.peg.1545 or fig|222.448.peg.6224.
- Nickel [periplasm] -> Nickel [cytoplasm]. Nickel (+2) transport in via permease (no H+), encoded by fig|222.448.peg.2368 or fig|222.448.peg.2599.
- Nickel [cytoplasm] + ATP [cytoplasm] + H2O [cytoplasm] -> H+ [cytoplasm] + ADP [cytoplasm] + Phosphate [cytoplasm] + Nickel [periplasm]. Nickle (Ni+2) ABC transporter (periplasm) (EC 3.6.3.24), encoded by fig|222.448.peg.1403.
- ATP [cytoplasm] + Copper [cytoplasm] + H2O [cytoplasm] -> Copper [periplasm] + H+ [cytoplasm] + ADP [cytoplasm] + Phosphate [cytoplasm]. Copper (Cu+2) ABC transporter (periplasm) (EC 3.6.3.4), encoded by fig|222.448.peg.1403 or fig|222.448.peg.527 or fig|222.448.peg.2691 or fig|222.448.peg.2890.
- Copper [periplasm] -> Copper [cytoplasm]. Copper transport in via permease (no H+), encoded by fig|222.448.peg.3766.
- Cadmium [cytoplasm] + ATP [cytoplasm] + H2O [cytoplasm] -> H+ [cytoplasm] + Cadmium [periplasm] + ADP [cytoplasm] + Phosphate [cytoplasm]. Cadmium (Cd+2) ABC transporter (periplasm) (EC 3.6.3.46, 3.6.3.3), encoded by fig|222.448.peg.527 or fig|222.448.peg.1403.
- Cadmium [periplasm] -> Cadmium [cytoplasm]. Cadmium (+2) transport in via permease (no H+), encoded by fig|222.448.peg.3766.
- Cadmium [cytoplasm] + H+ [periplasm] -> H+ [cytoplasm] + Cadmium [periplasm]. Cadmium (Cd+2) transport out via proton antiport (periplasm), encoded by fig|222.448.peg.6224.
- Zinc [periplasm] -> Zinc [cytoplasm]. Zinc transport in via permease (no H+), encoded by fig|222.448.peg.3766.
- H+ [periplasm] + Zinc [cytoplasm] -> H+ [cytoplasm] + Zinc [periplasm]. Zinc (Zn+2) transport out via proton antiport (periplasm), encoded by fig|222.448.peg.6224.
- Zinc [periplasm] + ATP [cytoplasm] + H2O [cytoplasm] -> H+ [cytoplasm] + ADP [cytoplasm] + Phosphate [cytoplasm] + Zinc [cytoplasm]. Zinc (Zn+2) transport via ABC system (periplasm) (EC 3.6.3.5), encoded by fig|222.448.peg.4293 and fig|222.448.peg.4290 and fig|222.448.peg.4294.
- Zinc [cytoplasm] + ATP [cytoplasm] + H2O [cytoplasm] -> H+ [cytoplasm] + ADP [cytoplasm] + Phosphate [cytoplasm] + Zinc [periplasm]. Zinc (Zn+2) ABC transporter, efflux (periplasm) (EC 3.6.3.5), encoded by fig|222.448.peg.1403.
- Co2+ [periplasm] -> Co2+ [cytoplasm]. Cobalt transport in via permease (no H+), encoded by fig|222.448.peg.2368 or fig|222.448.peg.2599.
- H+ [periplasm] + Co2+ [cytoplasm] -> H+ [cytoplasm] + Co2+ [periplasm]. Cobalt (Co+2) transport out via proton antiport (periplasm), encoded by fig|222.448.peg.6224.
- ATP [cytoplasm] + Co2+ [cytoplasm] + H2O [cytoplasm] -> H+ [cytoplasm] + ADP [cytoplasm] + Phosphate [cytoplasm] + Co2+ [periplasm]. Cobalt (Co+2) ABC transporter (periplasm), encoded by fig|222.448.peg.1403.
- Manganese [periplasm] -> Manganese [cytoplasm]. Manganese transport in via permease (no H+), encoded by fig|222.448.peg.3766.
- Manganese [cytoplasm] + H+ [periplasm] -> H+ [cytoplasm] + Manganese [periplasm]. Manganese (Mn+2) transport out via proton antiport (periplasm), encoded by fig|222.448.peg.6224.

Genes: fig|222.448.peg.4108, fig|222.448.peg.4109, fig|222.448.peg.5120, fig|222.448.peg.6340, fig|222.448.peg.920, fig|222.448.peg.4714, fig|222.448.peg.4301, fig|222.448.peg.4870, fig|222.448.peg.5951, fig|222.448.peg.2174, fig|222.448.peg.1075, fig|222.448.peg.5816, fig|222.448.peg.5817, fig|222.448.peg.5818, fig|222.448.peg.4227, fig|222.448.peg.205, fig|222.448.peg.851, fig|222.448.peg.853, fig|222.448.peg.3067, fig|222.448.peg.3069, fig|222.448.peg.3068, fig|222.448.peg.3066, fig|222.448.peg.2931, fig|222.448.peg.2930, fig|222.448.peg.2929, fig|222.448.peg.1009, fig|222.448.peg.1010, fig|222.448.peg.6263, fig|222.448.peg.1011, fig|222.448.peg.6261, fig|222.448.peg.6262, fig|222.448.peg.5688, fig|222.448.peg.184, fig|222.448.peg.2447, fig|222.448.peg.2314, fig|222.448.peg.6116, fig|222.448.peg.5732, fig|222.448.peg.1403, fig|222.448.peg.527, fig|222.448.peg.2691, fig|222.448.peg.2890, fig|222.448.peg.1041, fig|222.448.peg.5852, fig|222.448.peg.3766, fig|222.448.peg.2368, fig|222.448.peg.2599, fig|222.448.peg.5519, fig|222.448.peg.4524, fig|222.448.peg.3937, fig|222.448.peg.1000, fig|222.448.peg.1002, fig|222.448.peg.3215, fig|222.448.peg.6336, fig|222.448.peg.4936, fig|222.448.peg.759, fig|222.448.peg.6224, fig|222.448.peg.1545, fig|222.448.peg.3364, fig|222.448.peg.956, fig|222.448.peg.4293, fig|222.448.peg.4290, fig|222.448.peg.4294, fig|222.448.peg.3570, fig|222.448.peg.958, fig|222.448.peg.959

Subsystem: Inorganic Ion Transport and Metabolism